1262803.0 (lanl/friendlyNets): Amino sugar and nucleotide sugar metabolism
Organism: Clostridium sp. CAG:413
11 reactions and 8 genes.
The model file names no subsystems; reactions are grouped by the subsystem or pathway that their identifiers have in BiGG, VMH, KEGG or MetaCyc, so a group may be only a fragment of its pathway.

reaction | equation | compartment | EC | gene rule | PMID
N-Acetyl-D-glucosamine-6-phosphate amidohydrolase | N-Acetyl-D-glucosamine 6-phosphate + H2O <=> Acetate + D-Glucosamine phosphate | cytosol | 3.5.1.25 | CDC13208.1 | -
D-glucosamine-6-phosphate aminohydrolase (ketol isomerizing) | H2O + D-Glucosamine phosphate => NH3 + D-fructose-6-phosphate | cytosol | 3.5.99.6 | CDC12059.1 | -
D-Glucosamine 1-phosphate 1,6-phosphomutase | D-Glucosamine1-phosphate <=> D-Glucosamine phosphate | cytosol | 5.4.2.10 | CDC12329.1 | -
UDP-N-acetylmuramate:NADP+ oxidoreductase | NADP + UDP-MurNAc <=> UDP-N-acetylglucosamine enolpyruvate + NADPH + H+ | cytosol | 1.1.1.158, 1.3.1.98 | CDC09351.1 | -
chitobiose N-acetylglucosaminohydrolase | Chitobiose + H2O => 2 N-Acetyl-D-glucosamine | cytosol | 3.2.1.52 | CDC13305.1 | -
Acetyl-CoA:D-glucosamine-1-phosphate N-acetyltransferase | D-Glucosamine1-phosphate + Acetyl-CoA => N-Acetyl-D-glucosamine1-phosphate + CoA + H+ | cytosol | 2.3.1.157 | CDC12327.1 | -
UTP:N-acetyl-alpha-D-glucosamine-1-phosphate uridylyltransferase | UTP + N-Acetyl-D-glucosamine1-phosphate => PPi + UDP-N-acetylglucosamine | cytosol | 2.7.7.23 | CDC12327.1 | -
Phosphoenolpyruvate:UDP-N-acetyl-D-glucosamine 1-carboxyvinyl-transferase | UDP-N-acetylglucosamine + Phosphoenolpyruvate => Phosphate + UDP-N-acetylglucosamine enolpyruvate | cytosol | 2.5.1.7 | CDC12460.1 or CDC13184.1 | -
UDP-N-acetyl-D-glucosamine 4-epimerase | UDP-N-acetylglucosamine => UDP-N-acetyl-D-galactosamine | cytosol | 5.1.3.2, 5.1.3.7 | - | -
UDP-N-acetyl-D-glucosamine 2-epimerase | UDP-N-acetylglucosamine => UDP-N-acetyl-D-mannosamine | cytosol | 5.1.3.14 | - | -
N-Acetyl-D-glucosamine 1-phosphate 1,6-phosphomutase | N-Acetyl-D-glucosamine 6-phosphate => N-Acetyl-D-glucosamine1-phosphate | cytosol | 5.4.2.3 | - | -